AGORA2 Bartonella quintana Toulouse: Glycine, serine, alanine, and threonine metabolism
Organism: Bartonella quintana Toulouse
13 reactions and 12 genes.

1. L-2-amino-3-oxobutanoate decarboxylation (spontaneous), EC 1.1.1.381
   L-2-amino-3-oxobutanoic acid + H+ => ammonioacetone + CO2  (cytosol)

2. aspartate kinase, irreversible
   L-aspartate + ATP => 4-Phospho-L-aspartate + ADP  (cytosol)
   Genes: 283165.4.347.peg

3. aspartate-semialdehyde dehydrogenase, EC 1.2.1.11
   L-Aspartate 4-semialdehyde + NADP+ + phosphate <=> 4-Phospho-L-aspartate + H+ + NADPH  (cytosol)
   Genes: 283165.4.1098_2.peg

4. Glycine Hydroxymethyltransferase, Reversible, EC 2.1.2.1
   L-serine + 5,6,7,8-Tetrahydrofolate <=> Glycine + H2O + 5,10-Methylenetetrahydrofolate  (cytosol)
   Genes: 283165.4.608.peg

5. 5-aminolevulinate synthase, EC 2.3.1.37
   Glycine + H+ + Succinyl-CoA => 5-Amino-4-oxopentanoate + CO2 + CoA  (cytosol)

6. glycine-cleavage complex, EC 1.4.4.2
   Glycine + H+ + Lipoylprotein => S-Aminomethyldihydrolipoylprotein + CO2  (cytosol)
   Genes: 283165.6.peg.1198

7. glycine cleavage complex, EC 2.1.2.10
   S-Aminomethyldihydrolipoylprotein + 5,6,7,8-Tetrahydrofolate => Dihydrolipolprotein + 5,10-Methylenetetrahydrofolate + Ammonium  (cytosol)
   Genes: 283165.6.peg.1199 and 283165.6.peg.1200

8. glycine-cleavage complex, EC 1.8.1.4
   Dihydrolipolprotein + NAD+ => H+ + Lipoylprotein + NADH  (cytosol)
   Genes: (283165.6.peg.1199) or (283165.6.peg.1199 and 283165.6.peg.1198)

9. homoserine dehydrogenase (NADH), EC 1.1.1.3
   L-homoserine + NAD+ <=> L-Aspartate 4-semialdehyde + H+ + NADH  (cytosol)
   Genes: 283165.4.846.peg or 283165.4.847.peg

10. homoserine dehydrogenase (NADPH), EC 1.1.1.3
   L-homoserine + NADP+ <=> L-Aspartate 4-semialdehyde + H+ + NADPH  (cytosol)
   Genes: 283165.4.846.peg or 283165.4.847.peg

11. homoserine kinase, EC 2.7.1.39
   ATP + L-homoserine => ADP + H+ + O-phosphonato-L-homoserine(2-)  (cytosol)
   Genes: 283165.4.413_6.peg or 283165.4.414_6.peg

12. Threonine Synthase, EC 4.2.3.1
   H2O + O-phosphonato-L-homoserine(2-) => phosphate + L-threonine  (cytosol)
   Genes: 283165.4.424.peg

13. Phosphoserine Transaminase, EC 2.6.1.52
   3-phosphonatooxypyruvate(3-) + L-glutamate => 2-Oxoglutarate + O-Phospho-L-serine  (cytosol)
   Genes: 283165.4.320_2.peg